Pathway: Two-component system - Anaplasma phagocytophilum HZ2
KEGG pathway apy02020
Organism: Anaplasma phagocytophilum HZ2 (Prokaryotes > Bacteria > Alphaproteobacteria > Anaplasma)
Projected from a reference pathway through KEGG orthologs, so not all of it need apply to this organism.
Class: Environmental Information Processing > Signal transduction

Interactions and regulation (reference wiring, genes placed by orthology)
Key: -> activation, -| inhibition, => induced expression, =| repressed expression, --- binding, -+- dissociation, ..> indirect effect, -/- lost interaction, ... state change.
Nitrogen is linked to YYU_00680 [ntrY] (relation type not given)
YYU_00680 [ntrY] -> YYU_00945 [ntrX] (phosphorylation)
YYU_04325 [pleC] -> YYU_02660 [pleD] (phosphorylation)
YYU_02660 [pleD] is linked to 3',5'-Cyclic diGMP (relation type not given)

Genes
YYU_04815: phosphate ABC transporter substrate-binding protein [K02040]
YYU_05295: serine protease [K04771; EC 3.4.21.107]
YYU_06215: hypothetical protein [K01548]
YYU_00620: heme A synthase [K02259; EC 1.17.99.9]
YYU_02320: chromosomal replication initiation protein [K02313]
YYU_04870: glutamine synthetase [K01915; EC 6.3.1.2]
glnA (YYU_05755): glutamine synthetase [K01915; EC 6.3.1.2]
YYU_00680: ATPase [K13598; EC 2.7.13.3]
YYU_00945: chemotaxis protein CheY [K13599]
YYU_04325: histidine kinase [K07716; EC 2.7.13.3]
YYU_02660: response regulator PleD [K02488; EC 2.7.7.65]
YYU_05050: transcriptional activator protein [K13584]
YYU_01950: ubiquinol-cytochrome C reductase [K00411; EC 7.1.1.8]
YYU_01955: cytochrome B [K00412]
YYU_01960: cytochrome C [K00413]
YYU_00885: cytochrome C [K08738]
YYU_05100: membrane protein [K12340]
